Shewanella_baltica_S14_bc11_testmultiplegenomes (TheMEMOLab/SalmonMicrobialGenomeAtlas_SMGA): Nucleotide salvage pathway
Organism: Shewanella baltica
4 reactions and 4 genes.

- Adenine + 5-Phospho-alpha-D-ribose 1-diphosphate -> AMP + Diphosphate in the cytosol. Adenine Phosphoribosyltransferase (EC 2.4.2.7, 2.4.2.8), encoded by Shewanella_baltica_S14_bc11__testmultiplegenomes.RAST.CDS.1793.
- Guanine + 5-Phospho-alpha-D-ribose 1-diphosphate -> GMP + Diphosphate in the cytosol. Guanine Phosphoribosyltransferase (EC 2.4.2.22, 2.4.2.7, 2.4.2.8), encoded by Shewanella_baltica_S14_bc11__testmultiplegenomes.RAST.CDS.802 or Shewanella_baltica_S14_bc11__testmultiplegenomes.RAST.CDS.736.
- Hypoxanthine + 5-Phospho-alpha-D-ribose 1-diphosphate -> IMP + Diphosphate in the cytosol. Hypoxanthine Phosphoribosyltransferase (Hypoxanthine) (EC 2.4.2.8), encoded by Shewanella_baltica_S14_bc11__testmultiplegenomes.RAST.CDS.802 or Shewanella_baltica_S14_bc11__testmultiplegenomes.RAST.CDS.736.
- 5-Phospho-alpha-D-ribose 1-diphosphate + uracil -> Diphosphate + UMP in the cytosol. uracil phosphoribosyltransferase (EC 2.4.2.9), encoded by Shewanella_baltica_S14_bc11__testmultiplegenomes.RAST.CDS.2762.